Pathway: Selenocompound metabolism - Rickettsia rickettsii R
KEGG pathway rrr00450
Organism: Rickettsia rickettsii R (Prokaryotes > Bacteria > Alphaproteobacteria > Rickettsia)
Derived from the reference map by orthology, which does not show that the pathway is active here.
Class: Metabolism > Metabolism of other amino acids

Reactions
L-Selenomethionine => Selenomethionyl-tRNA(Met). ATP + L-Selenomethionine + tRNA(Met) <=> AMP + Diphosphate + Selenomethionyl-tRNA(Met) (R04773, EC 6.1.1.10). Catalysed by methionyl-tRNA synthetase: RRR_05445.
Selenite => Hydrogen selenide. Hydrogen selenide + 3 NADP+ + 3 H2O <=> Selenite + 3 NADPH + 5 H+ (R03596, EC 1.8.1.9). Catalysed by thioredoxin reductase (NADPH): RRR_03330, RRR_03420.
Methylselenic acid => Methaneselenol. 2 NADPH + 2 H+ + Methylselenic acid <=> 2 NADP+ + 2 H2O + Methaneselenol (R09372, EC 1.8.1.9). Catalysed by thioredoxin reductase (NADPH): RRR_03330, RRR_03420.
